One subsystem of ecModel_batch (SysBioChalmers/EnzymeConstrained_humanModels), a genome-scale metabolic model of Homo sapiens: 50 reactions and 24 genes.

1. (arm)
   PI pool + UDP-N-acetylglucosamine => pmet_HMR_8379  (cytosol)
   Genes: (PIGQ and PIGH and PIGC and PIGA) or HERC3 or PYURF or PIGP

2. (No1)
   pmet_HMR_8379 [cytosol] + 0.00029869 prot_P37287 [extracellular] + 0.00029869 prot_Q14442 [extracellular] + 0.00029869 prot_Q92535 [extracellular] + 0.00029869 prot_Q9BRB3 [extracellular] => H+ [cytosol] + N-acetyl-D-glucosaminylphosphatidylinositol [cytosol] + UDP [cytosol]
   Genes: PIGQ and PIGH and PIGC and PIGA

3. (No1)
   H2O [cytosol] + N-acetyl-D-glucosaminylphosphatidylinositol [cytosol] + 1.6614e-07 prot_Q9Y2B2 [extracellular] => 6-(alpha-D-glucosaminyl)-1-phosphatidyl-1D-myo-inositol [cytosol] + acetate [cytosol]
   Genes: PIGL

4. HMR_8381, EC 2.3.-.-
   6-(alpha-D-glucosaminyl)-1-phosphatidyl-1D-myo-inositol + palmitoyl-CoA => CoA + glucosaminyl-acylphosphatidylinositol  (cytosol)
   Genes: PIGW

5. (No2)
   pmet_HMR_8379 [cytosol] + 2.4155e-07 prot_Q15034 [extracellular] => H+ [cytosol] + N-acetyl-D-glucosaminylphosphatidylinositol [cytosol] + UDP [cytosol]
   Genes: HERC3

6. (No3)
   pmet_HMR_8379 [cytosol] + 0.00029869 prot_Q96I23 [extracellular] => H+ [cytosol] + N-acetyl-D-glucosaminylphosphatidylinositol [cytosol] + UDP [cytosol]
   Genes: PYURF

7. (No4)
   pmet_HMR_8379 [cytosol] + 0.00029869 prot_P57054 [extracellular] => H+ [cytosol] + N-acetyl-D-glucosaminylphosphatidylinositol [cytosol] + UDP [cytosol]
   Genes: PIGP

8. (arm)
   PI pool + UDP-N-acetylglucosamine => pmet_HMR_7185  (endoplasmic reticulum)
   Genes: (PIGQ and PIGH and PIGC and PIGA) or HERC3 or PYURF or PIGP

9. (No1)
   0.00029869 prot_P37287 [extracellular] + 0.00029869 prot_Q14442 [extracellular] + 0.00029869 prot_Q92535 [extracellular] + 0.00029869 prot_Q9BRB3 [extracellular] + pmet_HMR_7185 [endoplasmic reticulum] => H+ [endoplasmic reticulum] + N-acetyl-D-glucosaminylphosphatidylinositol [endoplasmic reticulum] + UDP [endoplasmic reticulum]
   Genes: PIGQ and PIGH and PIGC and PIGA

10. (No1)
   H2O [endoplasmic reticulum] + N-acetyl-D-glucosaminylphosphatidylinositol [endoplasmic reticulum] + 1.6614e-07 prot_Q9Y2B2 [extracellular] => 6-(alpha-D-glucosaminyl)-1-phosphatidyl-1D-myo-inositol [endoplasmic reticulum] + acetate [endoplasmic reticulum]
   Genes: PIGL

11. HMR_7187, EC 2.3.-.-
   6-(alpha-D-glucosaminyl)-1-phosphatidyl-1D-myo-inositol + palmitoyl-CoA => CoA + glucosaminyl-acylphosphatidylinositol  (endoplasmic reticulum)
   Genes: PIGW

12. (No1)
   dolichyl-phosphate-D-mannose [endoplasmic reticulum] + glucosaminyl-acylphosphatidylinositol [endoplasmic reticulum] + 5.0875e-08 prot_Q9H3S5 [extracellular] + 5.0875e-08 prot_Q8TBF5 [extracellular] => dolichyl-phosphate [endoplasmic reticulum] + H+ [endoplasmic reticulum] + mgacpail heparan sulfate [endoplasmic reticulum]
   Genes: PIGM and PIGX

13. (No1)
   dolichyl-phosphate-D-mannose [endoplasmic reticulum] + mgacpail heparan sulfate [endoplasmic reticulum] + 5.0875e-08 prot_Q9NUD9 [extracellular] => dolichyl-phosphate [endoplasmic reticulum] + H+ [endoplasmic reticulum] + m2gacpail heparan sulfate [endoplasmic reticulum]
   Genes: PIGV

14. (No1)
   dolichyl-phosphate-D-mannose [endoplasmic reticulum] + m2gacpail heparan sulfate [endoplasmic reticulum] + 5.0875e-08 prot_Q92521 [extracellular] => dolichyl-phosphate [endoplasmic reticulum] + H+ [endoplasmic reticulum] + m3gacpail heparan sulfate [endoplasmic reticulum]
   Genes: PIGB

15. (arm)
   m3gacpail heparan sulfate + PE-LD pool => pmet_HMR_8393  (endoplasmic reticulum)
   Genes: PIGF or PIGO or PIGG

16. (No1)
   pmet_HMR_8393 [endoplasmic reticulum] + 2.8935e-08 prot_Q07326 [extracellular] => 1,2-diacylglycerol-LD-PE pool [endoplasmic reticulum] + em3gacpail heparan sulfate [endoplasmic reticulum]
   Genes: PIGF

17. (arm)
   em3gacpail heparan sulfate + PE-LD pool => pmet_HMR_8395  (endoplasmic reticulum)
   Genes: PIGF or PIGG

18. (No1)
   2.8935e-08 prot_Q07326 [extracellular] + pmet_HMR_8395 [endoplasmic reticulum] => 1,2-diacylglycerol-LD-PE pool [endoplasmic reticulum] + emem2gacpail heparan sulfate [endoplasmic reticulum]
   Genes: PIGF

19. (No1)
   emem2gacpail heparan sulfate [endoplasmic reticulum] + PE-LD pool [endoplasmic reticulum] + 2.8935e-08 prot_O95427 [extracellular] => 1,2-diacylglycerol-LD-PE pool [endoplasmic reticulum] + gpi heparan sulfate [endoplasmic reticulum]
   Genes: PIGN

20. (No1)
   glycophosphatidylinositol-(GPI)-anchored-protein-precursor [endoplasmic reticulum] + gpi heparan sulfate [endoplasmic reticulum] + 7.0146e-10 prot_O43292 [extracellular] + 7.0146e-10 prot_Q92643 [extracellular] + 7.0146e-10 prot_Q969N2 [extracellular] + 7.0146e-10 prot_Q96S52 [extracellular] + 7.0146e-10 prot_Q9H490 [extracellular] => gpi_prot heparan sulfate [endoplasmic reticulum] + gpi_sig [endoplasmic reticulum]
   Genes: PIGS and PIGU and PIGT and PIGK and GPAA1

21. (No1)
   gpi_prot heparan sulfate [endoplasmic reticulum] + H2O [endoplasmic reticulum] + 2.2011e-08 prot_Q75T13 [extracellular] => dgpi_prot heparan sulfate [endoplasmic reticulum] + H+ [endoplasmic reticulum] + palmitate [endoplasmic reticulum]
   Genes: PGAP1

22. (No2)
   2.8935e-08 prot_Q5H8A4 [extracellular] + pmet_HMR_8395 [endoplasmic reticulum] => 1,2-diacylglycerol-LD-PE pool [endoplasmic reticulum] + emem2gacpail heparan sulfate [endoplasmic reticulum]
   Genes: PIGG

23. (No1)
   em3gacpail heparan sulfate [endoplasmic reticulum] + PE-LD pool [endoplasmic reticulum] + 2.8935e-08 prot_O95427 [extracellular] => 1,2-diacylglycerol-LD-PE pool [endoplasmic reticulum] + em2emgacpail heparan sulfate [endoplasmic reticulum]
   Genes: PIGN

24. (No1)
   dolichyl-phosphate-D-mannose [endoplasmic reticulum] + em2emgacpail heparan sulfate [endoplasmic reticulum] + 5.0875e-08 prot_Q86VD9 [extracellular] => dolichyl-phosphate [endoplasmic reticulum] + H+ [endoplasmic reticulum] + mem2emgacpail heparan sulfate [endoplasmic reticulum]
   Genes: PIGZ

25. (No1)
   glycophosphatidylinositol-(GPI)-anchored-protein-precursor [endoplasmic reticulum] + mem2emgacpail heparan sulfate [endoplasmic reticulum] + 7.0146e-10 prot_O43292 [extracellular] + 7.0146e-10 prot_Q92643 [extracellular] + 7.0146e-10 prot_Q969N2 [extracellular] + 7.0146e-10 prot_Q96S52 [extracellular] + 7.0146e-10 prot_Q9H490 [extracellular] => gpi_sig [endoplasmic reticulum] + mem2emgacpail_prot heparan sulfate [endoplasmic reticulum]
   Genes: PIGS and PIGU and PIGT and PIGK and GPAA1

26. (arm)
   em2emgacpail heparan sulfate + PE-LD pool => pmet_HMR_8398  (endoplasmic reticulum)
   Genes: PIGF or PIGG

27. (No1)
   2.8935e-08 prot_Q07326 [extracellular] + pmet_HMR_8398 [endoplasmic reticulum] => 1,2-diacylglycerol-LD-PE pool [endoplasmic reticulum] + gpi heparan sulfate [endoplasmic reticulum]
   Genes: PIGF

28. (No2)
   2.8935e-08 prot_Q5H8A4 [extracellular] + pmet_HMR_8398 [endoplasmic reticulum] => 1,2-diacylglycerol-LD-PE pool [endoplasmic reticulum] + gpi heparan sulfate [endoplasmic reticulum]
   Genes: PIGG

29. (No1)
   em2emgacpail heparan sulfate [endoplasmic reticulum] + glycophosphatidylinositol-(GPI)-anchored-protein-precursor [endoplasmic reticulum] + 7.0146e-10 prot_O43292 [extracellular] + 7.0146e-10 prot_Q92643 [extracellular] + 7.0146e-10 prot_Q969N2 [extracellular] + 7.0146e-10 prot_Q96S52 [extracellular] + 7.0146e-10 prot_Q9H490 [extracellular] => em2emgacpail_prot heparan sulfate [endoplasmic reticulum] + gpi_sig [endoplasmic reticulum]
   Genes: PIGS and PIGU and PIGT and PIGK and GPAA1

30. (No1)
   em2emgacpail_prot heparan sulfate [endoplasmic reticulum] + H2O [endoplasmic reticulum] + 2.2011e-08 prot_Q75T13 [extracellular] => dem2emgacpail_prot heparan sulfate [endoplasmic reticulum] + H+ [endoplasmic reticulum] + palmitate [endoplasmic reticulum]
   Genes: PGAP1

31. (No2)
   pmet_HMR_8393 [endoplasmic reticulum] + 2.8935e-08 prot_Q8TEQ8 [extracellular] => 1,2-diacylglycerol-LD-PE pool [endoplasmic reticulum] + em3gacpail heparan sulfate [endoplasmic reticulum]
   Genes: PIGO

32. (No3)
   pmet_HMR_8393 [endoplasmic reticulum] + 2.8935e-08 prot_Q5H8A4 [extracellular] => 1,2-diacylglycerol-LD-PE pool [endoplasmic reticulum] + em3gacpail heparan sulfate [endoplasmic reticulum]
   Genes: PIGG

33. (No1)
   m3gacpail heparan sulfate [endoplasmic reticulum] + PE-LD pool [endoplasmic reticulum] + 2.8935e-08 prot_O95427 [extracellular] => 1,2-diacylglycerol-LD-PE pool [endoplasmic reticulum] + m2emgacpail heparan sulfate [endoplasmic reticulum]
   Genes: PIGN

34. (No1)
   dolichyl-phosphate-D-mannose [endoplasmic reticulum] + m2emgacpail heparan sulfate [endoplasmic reticulum] + 5.0875e-08 prot_Q86VD9 [extracellular] => dolichyl-phosphate [endoplasmic reticulum] + H+ [endoplasmic reticulum] + m3emgacpail heparan sulfate [endoplasmic reticulum]
   Genes: PIGZ

35. (arm)
   m3emgacpail heparan sulfate + PE-LD pool => pmet_HMR_8401  (endoplasmic reticulum)
   Genes: PIGF or PIGO or PIGG

36. (No1)
   2.8935e-08 prot_Q07326 [extracellular] + pmet_HMR_8401 [endoplasmic reticulum] => 1,2-diacylglycerol-LD-PE pool [endoplasmic reticulum] + mem2emgacpail heparan sulfate [endoplasmic reticulum]
   Genes: PIGF

37. (No2)
   2.8935e-08 prot_Q8TEQ8 [extracellular] + pmet_HMR_8401 [endoplasmic reticulum] => 1,2-diacylglycerol-LD-PE pool [endoplasmic reticulum] + mem2emgacpail heparan sulfate [endoplasmic reticulum]
   Genes: PIGO

38. (No3)
   2.8935e-08 prot_Q5H8A4 [extracellular] + pmet_HMR_8401 [endoplasmic reticulum] => 1,2-diacylglycerol-LD-PE pool [endoplasmic reticulum] + mem2emgacpail heparan sulfate [endoplasmic reticulum]
   Genes: PIGG

39. (arm)
   m2emgacpail heparan sulfate + PE-LD pool => pmet_HMR_8396  (endoplasmic reticulum)
   Genes: PIGF or PIGO or PIGG

40. (No1)
   2.8935e-08 prot_Q07326 [extracellular] + pmet_HMR_8396 [endoplasmic reticulum] => 1,2-diacylglycerol-LD-PE pool [endoplasmic reticulum] + em2emgacpail heparan sulfate [endoplasmic reticulum]
   Genes: PIGF

41. (No2)
   2.8935e-08 prot_Q8TEQ8 [extracellular] + pmet_HMR_8396 [endoplasmic reticulum] => 1,2-diacylglycerol-LD-PE pool [endoplasmic reticulum] + em2emgacpail heparan sulfate [endoplasmic reticulum]
   Genes: PIGO

42. (No3)
   2.8935e-08 prot_Q5H8A4 [extracellular] + pmet_HMR_8396 [endoplasmic reticulum] => 1,2-diacylglycerol-LD-PE pool [endoplasmic reticulum] + em2emgacpail heparan sulfate [endoplasmic reticulum]
   Genes: PIGG

43. (No1)
   glycophosphatidylinositol-(GPI)-anchored-protein-precursor [endoplasmic reticulum] + m3gacpail heparan sulfate [endoplasmic reticulum] + 7.0146e-10 prot_O43292 [extracellular] + 7.0146e-10 prot_Q92643 [extracellular] + 7.0146e-10 prot_Q969N2 [extracellular] + 7.0146e-10 prot_Q96S52 [extracellular] + 7.0146e-10 prot_Q9H490 [extracellular] => gpi_sig [endoplasmic reticulum] + m3gacpail_prot heparan sulfate [endoplasmic reticulum]
   Genes: PIGS and PIGU and PIGT and PIGK and GPAA1

44. (No1)
   m2gacpail heparan sulfate [endoplasmic reticulum] + PE-LD pool [endoplasmic reticulum] + 2.8935e-08 prot_O95427 [extracellular] => 1,2-diacylglycerol-LD-PE pool [endoplasmic reticulum] + memgacpail heparan sulfate [endoplasmic reticulum]
   Genes: PIGN

45. (No1)
   dolichyl-phosphate-D-mannose [endoplasmic reticulum] + memgacpail heparan sulfate [endoplasmic reticulum] + 5.0875e-08 prot_Q92521 [extracellular] => dolichyl-phosphate [endoplasmic reticulum] + H+ [endoplasmic reticulum] + m2emgacpail heparan sulfate [endoplasmic reticulum]
   Genes: PIGB

46. (No1)
   mgacpail heparan sulfate [endoplasmic reticulum] + PE-LD pool [endoplasmic reticulum] + 2.8935e-08 prot_O95427 [extracellular] => 1,2-diacylglycerol-LD-PE pool [endoplasmic reticulum] + emgacpail heparan sulfate [endoplasmic reticulum]
   Genes: PIGN

47. (No1)
   dolichyl-phosphate-D-mannose [endoplasmic reticulum] + emgacpail heparan sulfate [endoplasmic reticulum] + 5.0875e-08 prot_Q9NUD9 [extracellular] => dolichyl-phosphate [endoplasmic reticulum] + H+ [endoplasmic reticulum] + memgacpail heparan sulfate [endoplasmic reticulum]
   Genes: PIGV

48. (No2)
   2.4155e-07 prot_Q15034 [extracellular] + pmet_HMR_7185 [endoplasmic reticulum] => H+ [endoplasmic reticulum] + N-acetyl-D-glucosaminylphosphatidylinositol [endoplasmic reticulum] + UDP [endoplasmic reticulum]
   Genes: HERC3

49. (No3)
   0.00029869 prot_Q96I23 [extracellular] + pmet_HMR_7185 [endoplasmic reticulum] => H+ [endoplasmic reticulum] + N-acetyl-D-glucosaminylphosphatidylinositol [endoplasmic reticulum] + UDP [endoplasmic reticulum]
   Genes: PYURF

50. (No4)
   0.00029869 prot_P57054 [extracellular] + pmet_HMR_7185 [endoplasmic reticulum] => H+ [endoplasmic reticulum] + N-acetyl-D-glucosaminylphosphatidylinositol [endoplasmic reticulum] + UDP [endoplasmic reticulum]
   Genes: PIGP

Subsystem: Glycosylphosphatidylinositol (GPI)-anchor biosynthesis